One subsystem of Path2Models BMID000000141531, a genome-scale metabolic model of Methylotenera sp. (strain 301): 26 reactions and 50 genes.
The model assigns no subsystems; reactions are grouped by the KEGG pathway of their KEGG reaction, so a group may be only a fragment of its pathway. Arrows are two-way because the pipeline did not curate directions.

1. 10-Formyltetrahydrofolate:L-methionyl-tRNA N-formyltransferase, EC 2.1.2.9
   (6S)-5,6,7,8-tetrahydrofolate + N-formylmethionyl-tRNA(fMet) <=> 10-formyltetrahydrofolate(2-) + Met-tRNA(Met)  (intracellular)
   Genes: M301_0211
   KEGG R03940

2. L-Methionine:tRNAMet ligase (AMP-forming), EC 6.1.1.10
   H(+) + diphosphate(3-) + AMP + Met-tRNA(Met) <=> ATP + L-methionine zwitterion + tRNA(Met)  (intracellular)
   Genes: M301_1620 or MetaCyc_GHRP_1661_MONOMER
   KEGG R03659

3. L-Cysteine:tRNA(Cys) ligase (AMP-forming), EC 6.1.1.16
   H(+) + ATP + L-cysteine zwitterion + tRNA(Cys) <=> diphosphate(3-) + AMP + L-cysteinyl-tRNA(Cys)  (intracellular)
   Genes: M301_0517 or MetaCyc_GHRP_537_MONOMER
   KEGG R03650

4. L-glutamate:tRNA(Glu) ligase (AMP-forming), EC 6.1.1.17, 6.1.1.24
   ATP + L-glutamate + tRNA(Glu) <=> diphosphate(3-) + AMP + L-glutamyl-tRNA(Glu)  (intracellular)
   Genes: M301_0942 or MetaCyc_GHRP_973_MONOMER
   KEGG R05578

5. Glu-tRNA(Gln):L-glutamine amido-ligase(ADP-forming), EC 6.3.5.7
   H2O + ATP + L-glutamine zwitterion + L-glutamyl-tRNA(Glu) <=> 2 H(+) + ADP + L-glutamate + Gln-tRNA(Gln) + phosphate  (intracellular)
   Genes: M301_2598 or M301_2599 or M301_2600 or MetaCyc_GHRP_2651_MONOMER or MetaCyc_GHRP_2652_MONOMER or MetaCyc_GHRP_2653_MONOMER
   KEGG R03905

6. L-Glutamine:tRNA(Gln) ligase (AMP-forming), EC 6.1.1.18
   H(+) + diphosphate(3-) + AMP + Gln-tRNA(Gln) <=> ATP + L-glutamine zwitterion + tRNA(Gln)  (intracellular)
   Genes: M301_1879 or MetaCyc_GHRP_1923_MONOMER
   KEGG R03652

7. Asp-tRNA(Asn):L-glutamine amido-ligase (ADP-forming), EC 6.3.5.6
   H2O + ATP + L-glutamine zwitterion + L-aspartyl-tRNA(Asn) <=> 2 H(+) + ADP + L-glutamate + Asn-tRNA(Asn) + phosphate  (intracellular)
   Genes: M301_2598 or M301_2599 or M301_2600 or MetaCyc_GHRP_2651_MONOMER or MetaCyc_GHRP_2652_MONOMER or MetaCyc_GHRP_2653_MONOMER
   KEGG R04212

8. L-Asparagine:tRNA(Asn) ligase (AMP-forming), EC 6.1.1.22
   H(+) + diphosphate(3-) + AMP + Asn-tRNA(Asn) <=> L-asparagine zwitterion + ATP + tRNA(Asn)  (intracellular)
   KEGG R03648

9. L-Aspartate:tRNAAsp ligase (AMP-forming), EC 6.1.1.-, 6.1.1.23
   ATP + L-aspartate(1-) + tRNA(Asn) <=> diphosphate(3-) + AMP + L-aspartyl-tRNA(Asn)  (intracellular)
   KEGG R03647

10. L-Aspartate:tRNA(Asp) ligase (AMP-forming), EC 6.1.1.12, 6.1.1.23
   ATP + L-aspartate(1-) + tRNA(Asp) <=> diphosphate(3-) + AMP + L-aspartyl-tRNA(Asn)  (intracellular)
   Genes: M301_2540 or MetaCyc_GHRP_2593_MONOMER
   KEGG R05577

11. L-Isoleucine:tRNA(Ile) ligase (AMP-forming), EC 6.1.1.5
   H(+) + diphosphate(3-) + AMP + L-isoleucyl-tRNA(Ile) <=> L-isoleucine zwitterion + ATP + tRNA(Ile)  (intracellular)
   Genes: M301_0539 or MetaCyc_GHRP_559_MONOMER
   KEGG R03656

12. L-Histidine:tRNA(His) ligase (AMP-forming), EC 6.1.1.21
   H(+) + diphosphate(3-) + AMP + L-histidyl-tRNA(His) <=> L-histidine zwitterion + ATP + tRNA(His)  (intracellular)
   Genes: M301_0919 or MetaCyc_GHRP_979_MONOMER or MetaCyc_GHRP_950_MONOMER
   KEGG R03655

13. L-Phenylalanine:tRNA(Ala) ligase (AMP-forming), EC 6.1.1.20
   H(+) + diphosphate(3-) + AMP + L-phenylalanyl-tRNA(Phe) <=> ATP + tRNA(Phe) + L-phenylalanine  (intracellular)
   Genes: M301_1748 or M301_1749 or MetaCyc_GHRP_1790_MONOMER or MetaCyc_GHRP_1791_MONOMER
   KEGG R03660

14. L-Arginine:tRNA(Arg) ligase (AMP-forming), EC 6.1.1.19
   2 H(+) + diphosphate(3-) + AMP + Arg-tRNA(Arg) <=> ATP + L-argininium(1+) + tRNA(Arg)  (intracellular)
   Genes: M301_2772 or MetaCyc_GHRP_2829_MONOMER
   KEGG R03646

15. glycine:tRNA(Gly) ligase (AMP-forming), EC 6.1.1.14
   H(+) + diphosphate(3-) + AMP + glycyl-tRNA(Gly) <=> glycine + ATP + tRNA(Gly)  (intracellular)
   Genes: M301_2143 or M301_2145 or MetaCyc_GHRP_2189_MONOMER or MetaCyc_GHRP_2191_MONOMER
   KEGG R03654

16. L-Serine:tRNA(Ser) ligase (AMP-forming), EC 6.1.1.11
   H(+) + diphosphate(3-) + AMP + L-seryl-tRNA(Ser) <=> ATP + L-serine + tRNA(Ser)  (intracellular)
   Genes: M301_1568 or MetaCyc_GHRP_1609_MONOMER
   KEGG R03662

17. L-serine:tRNASec ligase (AMP-forming), EC 6.1.1.11
   H(+) + ATP + L-serine + tRNA(Sec) <=> diphosphate(3-) + AMP + L-seryl-tRNA(Sec)  (intracellular)
   Genes: M301_1568 or MetaCyc_GHRP_1609_MONOMER
   KEGG R08218

18. L-Valine:tRNAVal ligase (AMP-forming), EC 6.1.1.9
   H(+) + diphosphate(3-) + AMP + L-valyl-tRNA(Val) <=> L-valine zwitterion + ATP + tRNA(Val)  (intracellular)
   Genes: M301_0158 or MetaCyc_GHRP_171_MONOMER
   KEGG R03665

19. L-Alanine:tRNA(Ala) ligase (AMP-forming), EC 6.1.1.7
   H(+) + diphosphate(3-) + AMP + Ala-tRNA(Ala) <=> ATP + L-alanine zwitterion + tRNA(Ala)  (intracellular)
   Genes: M301_2187 or MetaCyc_GHRP_2233_MONOMER
   KEGG R03038

20. L-Lysine:tRNALys ligase (AMP-forming), EC 6.1.1.6
   H(+) + ATP + L-lysinium(1+) + MNXM95609 <=> diphosphate(3-) + AMP + L-lysyl-tRNA(Lys)  (intracellular)
   Genes: M301_1980 or MetaCyc_GHRP_2024_MONOMER
   KEGG R03658

21. L-Leucine:tRNA(Leu) ligase (AMP-forming), EC 6.1.1.4
   H(+) + diphosphate(3-) + AMP + Leu-tRNA(Leu) <=> L-leucine zwitterion + ATP + tRNA(Leu)  (intracellular)
   Genes: M301_0590 or MetaCyc_GHRP_610_MONOMER
   KEGG R03657

22. L-Threonine:tRNA(Thr) ligase (AMP-forming), EC 6.1.1.3
   H(+) + diphosphate(3-) + AMP + L-threonyl-tRNA(Thr) <=> L-threonine zwitterion + ATP + tRNA(Thr)  (intracellular)
   Genes: M301_1753 or MetaCyc_GHRP_1795_MONOMER
   KEGG R03663

23. L-Tryptophan -tRNA(Trp) ligase (AMP-forming), EC 6.1.1.2
   H(+) + diphosphate(3-) + AMP + L-tryptophyl-tRNA(Trp) <=> ATP + tRNA(Trp) + L-tryptophan zwitterion  (intracellular)
   Genes: M301_0817 or MetaCyc_GHRP_846_MONOMER
   KEGG R03664

24. L-Tyrosine:tRNA(Tyr) ligase (AMP-forming), EC 6.1.1.1
   H(+) + diphosphate(3-) + AMP + L-tyrosyl-tRNA(Tyr) <=> ATP + L-tyrosine zwitterion + tRNA(Tyr)  (intracellular)
   Genes: M301_0105 or MetaCyc_GHRP_105_MONOMER
   KEGG R02918

25. L-proline:tRNA(Pro) ligase (AMP-forming), EC 6.1.1.15
   H(+) + diphosphate(3-) + AMP + L-prolyl-tRNA(Pro) <=> L-proline + ATP + tRNA(Pro)  (intracellular)
   Genes: M301_2295 or MetaCyc_GHRP_2344_MONOMER
   KEGG R03661

26. L-Glutamate:tRNA(Gln) ligase (AMP-forming), EC 6.1.1.24
   H(+) + ATP + tRNA(Gln) + L-glutamate <=> diphosphate(3-) + AMP + L-glutamyl-tRNA(Glu)  (intracellular)
   Genes: MetaCyc_GHRP_973_MONOMER
   KEGG R03651

Subsystem: Aminoacyl-tRNA biosynthesis